KBase model GCF_000012585.1: Methane metabolism
Organism: Chlorobium chlorochromatii CaD3
4 reactions and 7 genes.
The model file names no subsystems; reactions are grouped by the subsystem or pathway that their identifiers have in BiGG, VMH, KEGG or MetaCyc, so a group may be only a fragment of its pathway.

- H+ + CoM-S-S-CoB + Dihydromethanophenazine -> CoM + HTP + Methanophenazine in the cytosol. Coenzyme B:coenzyme M:methanophenazine oxidoreductase (EC 1.8.98.1), encoded by CAG_RS05360 or (CAG_RS08330 and CAG_RS05365).
- ATP + D-fructose-6-phosphate <-> ADP + H+ + D-fructose-1,6-bisphosphate in the cytosol. ATP:D-fructose-6-phosphate 1-phosphotransferase (EC 2.7.1.11), encoded by CAG_RS04630 and CAG_RS09305.
- H2O + D-fructose-1,6-bisphosphate -> Phosphate + D-fructose-6-phosphate in the cytosol. D-Fructose-1,6-bisphosphate 1-phosphohydrolase (EC 3.1.3.11), encoded by CAG_RS03195.
- D-fructose-1,6-bisphosphate <-> Glycerone-phosphate + Glyceraldehyde3-phosphate in the cytosol. D-fructose-1,6-bisphosphate D-glyceraldehyde-3-phosphate-lyase (glycerone-phosphate-forming) (EC 4.1.2.13), encoded by CAG_RS03875.